choline biosynthesis III in an organism or community that the file does not name
Subsystem of Mergem of draft translated to metanetx (mergem v1.1.0) (natJimenez/eukaryo_methods), a genome-scale metabolic model of an organism or community that the file does not name. It holds 3 reactions and 15 genes.
The model file names no subsystems; reactions are grouped by the subsystem or pathway that their identifiers have in BiGG, VMH, KEGG or MetaCyc, so a group may be only a fragment of its pathway.

1. CTP:phosphocholine cytidylyltransferase (MNXR190808)
   CTP + phosphocholine + H+ -> CDP-choline + diphosphate  (cytosol)
   Genes: gp_EGW__ONE____FOUR____ONE____ZERO____SIX______FOUR____SIX______ONE__ or gp_EGV__NINE____SIX____THREE____EIGHT____SIX______FOUR____SIX______ONE__ or gp_EGV__NINE____SIX____TWO____FIVE____EIGHT______FOUR____SIX______ONE__ or gp_EGV__NINE____SIX____TWO____FIVE____NINE______FOUR____SIX______ONE__

2. diacylglycerol cholinephosphotransferase (MNXR147238)
   a 1,2-diacyl-sn-glycerol + CDP-choline <-> a phosphatidylcholine + CMP + H+  (cytosol)
   Genes: gp_EGV__NINE____THREE____THREE____ONE____THREE______FOUR____SIX______ONE__ or gp_EGW__ZERO____THREE____FIVE____THREE____SIX______FOUR____SIX______ONE__ or gp_EGW__ZERO____TWO____FOUR____SEVEN____TWO______FOUR____SIX______ONE__

3. phosphatidylcholine cholineesterase (MNXR116125)
   a phosphatidylcholine + H2O -> a 1,2-diacyl-sn-glycerol 3-phosphate + choline + H+  (cytosol)
   Genes: gp_EGW__ZERO____THREE____FIVE____SEVEN____ONE______FOUR____SIX______ONE__ or gp_EGV__NINE____TWO____SEVEN____EIGHT____ZERO______FOUR____SIX______ONE__ or gp_EGW__ZERO____ZERO____ZERO____ONE____ZERO______FOUR____SIX______ONE__ or gp_EGV__NINE____FOUR____THREE____ONE____FOUR______FOUR____SIX______ONE__ or gp_EGW__ZERO____FIVE____FOUR____FIVE____FOUR______FOUR____SIX______ONE__ or gp_EGV__NINE____NINE____ZERO____NINE____FOUR______FOUR____SIX______ONE__ or gp_EGV__NINE____FOUR____NINE____ZERO____FIVE______FOUR____SIX______ONE__ or gp_EGW__ZERO____SIX____FOUR____ZERO____EIGHT______FOUR____SIX______ONE__

Genes: gp_EGW__ONE____FOUR____ONE____ZERO____SIX______FOUR____SIX______ONE__, gp_EGV__NINE____SIX____THREE____EIGHT____SIX______FOUR____SIX______ONE__, gp_EGV__NINE____SIX____TWO____FIVE____EIGHT______FOUR____SIX______ONE__, gp_EGV__NINE____SIX____TWO____FIVE____NINE______FOUR____SIX______ONE__, gp_EGW__ZERO____THREE____FIVE____SEVEN____ONE______FOUR____SIX______ONE__, gp_EGV__NINE____TWO____SEVEN____EIGHT____ZERO______FOUR____SIX______ONE__, gp_EGW__ZERO____ZERO____ZERO____ONE____ZERO______FOUR____SIX______ONE__, gp_EGV__NINE____FOUR____THREE____ONE____FOUR______FOUR____SIX______ONE__, gp_EGW__ZERO____FIVE____FOUR____FIVE____FOUR______FOUR____SIX______ONE__, gp_EGV__NINE____NINE____ZERO____NINE____FOUR______FOUR____SIX______ONE__, gp_EGV__NINE____FOUR____NINE____ZERO____FIVE______FOUR____SIX______ONE__, gp_EGW__ZERO____SIX____FOUR____ZERO____EIGHT______FOUR____SIX______ONE__, gp_EGV__NINE____THREE____THREE____ONE____THREE______FOUR____SIX______ONE__, gp_EGW__ZERO____THREE____FIVE____THREE____SIX______FOUR____SIX______ONE__, gp_EGW__ZERO____TWO____FOUR____SEVEN____TWO______FOUR____SIX______ONE__